Path2Models BMID000000142093: Alanine, aspartate and glutamate metabolism
Organism: Escherichia coli O104:H4 (strain 2011C-3493)
33 reactions and 34 genes.
The model assigns no subsystems; reactions are grouped by the KEGG pathway of their KEGG reaction, so a group may be only a fragment of its pathway. Arrows are two-way because the pipeline did not curate directions.

- H2O + L-glutamine zwitterion + 5-phosphoribosyl diphosphate <=> diphosphate(3-) + 5-phosphonato-D-ribosylaminium(1-) + L-glutamate in the intracellular. 5-phosphoribosylamine:diphosphate phospho-alpha-D-ribosyltransferase (glutamate-amidating) (EC 2.4.2.14), encoded by O3K_07935.
- H2O + 2 ATP + L-glutamine zwitterion + bicarbonate <=> 2 H(+) + carbamoyl phosphate(2-) + 2 ADP + L-glutamate + phosphate in the intracellular. hydrogen-carbonate:L-glutamine amido-ligase (ADP-forming, carbamate-phosphorylating) (EC 6.3.5.5), encoded by O3K_21380 or O3K_21385.
- H(+) + N-carbamoyl-L-aspartate(2-) + phosphate <=> carbamoyl phosphate(2-) + L-aspartate(1-) in the intracellular. carbamoyl-phosphate:L-aspartate carbamoyltransferase (EC 2.1.3.2), encoded by O3K_22410 or O3K_22415.
- H(+) + IMP(2-) + L-aspartate(1-) + GTP <=> 2 H(+) + GDP(2-) + N(6)-(1,2-dicarboxylatoethyl)-AMP(4-) + phosphate in the intracellular. IMP:L-aspartate ligase (GDP-forming) (EC 6.3.4.4), encoded by O3K_22760.
- AMP + fumarate(2-) <=> N(6)-(1,2-dicarboxylatoethyl)-AMP(4-) in the intracellular. N6-(1,2-dicarboxyethyl)AMP AMP-lyase (fumarate-forming) (EC 4.3.2.2), encoded by O3K_14905.
- H(+) + diphosphate(3-) + AMP + L-asparagine zwitterion <=> NH4(+) + ATP + L-aspartate(1-) in the intracellular. L-aspartate:ammonia ligase (AMP-forming) (EC 6.3.1.1, 6.3.5.4), encoded by O3K_25100 or O3K_04665 or O3K_11125 or O3K_18270.
- H2O + ATP + L-glutamine zwitterion + L-aspartate(1-) <=> H(+) + diphosphate(3-) + AMP + L-asparagine zwitterion + L-glutamate in the intracellular. L-aspartate:L-glutamine amido-ligase (AMP-forming) (EC 6.3.5.4), encoded by O3K_18270 or O3K_04665 or O3K_11125 or O3K_25100 or O3K_02875 or O3K_02880.
- NH4(+) + L-aspartate(1-) <=> L-asparagine zwitterion + H2O in the intracellular. L-Asparagine amidohydrolase (EC 3.5.1.1, 3.5.1.38, 3.5.5.4), encoded by O3K_04665 or O3K_11125 or O3K_18270 or O3K_25100.
- pyruvate + L-glutamate <=> 2-oxoglutarate + L-alanine zwitterion in the intracellular. L-Alanine:2-oxoglutarate aminotransferase (EC 2.6.1.2), encoded by O3K_08050.
- H(+) + 2-oxoglutarate + L-glutamine zwitterion + NADPH <=> NADP(+) + 2 L-glutamate in the intracellular. L-Glutamate:NADP+ oxidoreductase (transaminating) (EC 1.4.1.13), encoded by O3K_02875 or O3K_02880 or O3K_11155 or O3K_18270.
- H(+) + NADH(2-) + 2-oxoglutarate + L-glutamine zwitterion <=> NAD(+) + 2 L-glutamate in the intracellular. L-glutamate:NAD+ oxidoreductase (transaminating) (EC 1.4.1.14), encoded by O3K_02875 or O3K_02880 or O3K_11155 or O3K_18270.
- H2O + NADP(+) + L-glutamate <=> H(+) + NH4(+) + 2-oxoglutarate + NADPH in the intracellular. L-Glutamate:NADP+ oxidoreductase (deaminating) (EC 1.4.1.13, 1.4.1.2, 1.4.1.3, 1.4.1.4), encoded by O3K_11155 or O3K_02875 or O3K_02880.
- 4-oxobutanoate + L-glutamate <=> 4-aminobutanoate + 2-oxoglutarate in the intracellular. 4-aminobutanoate:2-oxoglutarate aminotransferase (EC 2.6.1.19), encoded by O3K_06240 or O3K_13820.
- H(+) + L-glutamate <=> CO(2) + 4-aminobutanoate in the intracellular. L-glutamate 1-carboxy-lyase (4-aminobutanoate-forming) (EC 4.1.1.15, 4.1.1.19), encoded by O3K_13030.
- 4-oxobutanoate + L-alanine zwitterion <=> 4-aminobutanoate + pyruvate in the intracellular. 4-aminobutyrate transaminase (pyruvate dependent) (EC 2.6.1.-, 2.6.1.96), encoded by O3K_06240 or O3K_13820.
- pyruvate + glycine <=> L-alanine zwitterion + glyoxylate in the intracellular. L-Alanine:glyoxylate aminotransferase (EC 2.6.1.44), encoded by O3K_08050.
- H2O + L-alanine zwitterion + NAD(+) <=> H(+) + NADH(2-) + NH4(+) + pyruvate in the intracellular. L-Alanine:NAD+ oxidoreductase (deaminating) (EC 1.4.1.1), encoded by O3K_08050.
- 2 H(+) + NADH(2-) + succinate(2-) <=> 4-oxobutanoate + H2O + NAD(+) in the intracellular. Succinate-semialdehyde:NAD+ oxidoreductase (EC 1.2.1.16, 1.2.1.24), encoded by O3K_06245.
- 2 H2O + (S)-1-pyrroline-5-carboxylate + NAD(+) <=> H(+) + NADH(2-) + L-glutamate in the intracellular. (S)-1-pyrroline-5-carboxylate:NAD+ oxidoreductase (EC 1.5.1.-, 1.5.1.12), encoded by O3K_15915.
- H(+) + L-glutamine zwitterion + ADP + phosphate <=> NH4(+) + ATP + L-glutamate in the intracellular. L-Glutamate:ammonia ligase (ADP-forming) (EC 6.3.1.2), encoded by O3K_24530 or O3K_12860 or O3K_19065.
- H2O + L-glutamine zwitterion <=> NH4(+) + L-glutamate in the intracellular. L-Glutamine amidohydrolase (EC 1.4.1.13, 1.4.7.1, 3.5.1.2, 3.5.1.38, 4.3.3.6, 6.3.5.4, 6.3.5.5), encoded by O3K_12860 or O3K_19065 or O3K_24530.
- 2 H2O + (S)-1-pyrroline-5-carboxylate + NADP(+) <=> H(+) + NADPH + L-glutamate in the intracellular. (S)-1-pyrroline-5-carboxylate:NADP+ oxidoreductase (EC 1.5.1.12), encoded by O3K_15915.
- L-glutamine zwitterion + beta-D-fructofuranose 6-phosphate(2-) <=> 2-ammonio-2-deoxy-D-glucopyranose 6-phosphate(1-) + L-glutamate in the intracellular. L-glutamine:D-fructose-6-phosphate isomerase (deaminating) (EC 2.6.1.16), encoded by O3K_25175 or O3K_14960 or O3K_18250.
- H2O + NAD(+) + L-glutamate <=> H(+) + NADH(2-) + NH4(+) + 2-oxoglutarate in the intracellular. L-glutamate:NAD+ oxidoreductase (deaminating) (EC 1.4.1.2, 1.4.1.3, 1.4.1.4), encoded by O3K_11155 or O3K_02875 or O3K_02880.
- oxaloacetate + L-glutamate <=> 2-oxoglutarate + L-aspartate(1-) in the intracellular. L-Aspartate:2-oxoglutarate aminotransferase (EC 2.6.1.1), encoded by O3K_08050.
- D-aspartate(1-) <=> L-aspartate(1-) in the intracellular. aspartate racemase (EC 5.1.1.13), encoded by O3K_15625.
- H2O + dioxygen + L-aspartate(1-) <=> NH4(+) + hydrogen peroxide + oxaloacetate in the intracellular. L-Aspartic acid:oxygen oxidoreductase (deaminating) (EC 1.4.3.15, 1.4.3.16, 1.4.3.2), encoded by O3K_06535.
- NH4(+) + fumarate(2-) <=> L-aspartate(1-) in the intracellular. L-Aspartate ammonia-lyase (EC 3.5.1.38, 4.3.1.1), encoded by O3K_22945.
- H(+) + diphosphate(3-) + AMP + (N(omega)-L-arginino)succinate(1-) <=> L-citrulline zwitterion + ATP + L-aspartate(1-) in the intracellular. L-Citrulline:L-aspartate ligase (AMP-forming) (EC 6.3.4.5), encoded by O3K_03075.
- pyruvate + L-aspartate(1-) <=> L-alanine zwitterion + oxaloacetate in the intracellular. L-alanine:oxaloacetate aminotransferase (EC 2.6.1.12), encoded by O3K_08050.
- 3 H(+) + carbamoyl phosphate(2-) + 2 ADP + phosphate <=> CO(2) + NH4(+) + H2O + 2 ATP in the intracellular. Carbon-dioxide:ammonia ligase (ADP-forming,carbamate-phosphorylating) (EC 6.3.4.16), encoded by O3K_05095 or O3K_18895 or O3K_19885.
- 2 H(+) + succinate(2-) + NADPH <=> 4-oxobutanoate + H2O + NADP(+) in the intracellular. Succinate-semialdehyde:NADP+ oxidoreductase (EC 1.2.1.16, 1.2.1.79), encoded by O3K_06245.
- L-argininium(1+) + fumarate(2-) <=> (N(omega)-L-arginino)succinate(1-) in the intracellular. 2-(Nomega-L-arginino)succinate arginine-lyase (fumarate-forming) (EC 4.3.2.1), encoded by O3K_24030.

Genes: O3K_07935, O3K_14905, O3K_22760, O3K_21380, O3K_21385, O3K_22410, O3K_22415, O3K_25100, O3K_04665, O3K_11125, O3K_18270, O3K_02875, O3K_02880, O3K_15625, O3K_06535, O3K_03075, O3K_22945, O3K_24030, O3K_08050, O3K_06245, O3K_11155, O3K_06240, O3K_13820, O3K_13030, O3K_24530, O3K_12860, O3K_19065, O3K_15915, O3K_25175, O3K_14960, O3K_18250, O3K_05095, O3K_18895, O3K_19885